Gut microbiome atlas model msp_0538: Transport
Organism: Phascolarctobacterium succinatutens (metagenomic species pangenome msp_0538)
156 reactions.
The model file names no subsystems; reactions are grouped by the subsystem or pathway that their identifiers have in BiGG, VMH, KEGG or MetaCyc, so a group may be only a fragment of its pathway.

1. t_Cl
   Cl- [boundary] ⇌ Cl- [cytosol]

2. t_Sulfate
   Sulfate [boundary] ⇌ Sulfate [cytosol]

3. t_Cu2+
   Cu2+ [boundary] ⇌ Cu2+ [cytosol]

4. t_Mg
   Mg [boundary] ⇌ Mg [cytosol]

5. t_Ca2+
   Ca2+ [boundary] ⇌ Ca2+ [cytosol]

6. t_NH3
   NH3 [boundary] ⇌ NH3 [cytosol]

7. t_H2O
   H2O [boundary] ⇌ H2O [cytosol]

8. t_Biomass
   Biomass [boundary] ⇌ Biomass [cytosol]

9. t_D-Lactate
   D-Lactate [boundary] ⇌ D-Lactate [cytosol]

10. t_Ethanol
   Ethanol [boundary] ⇌ Ethanol [cytosol]

11. t_Formate
   Formate [boundary] ⇌ Formate [cytosol]

12. t_H2
   H2 [boundary] ⇌ H2 [cytosol]

13. t_L-Lactate
   L-Lactate [boundary] ⇌ L-Lactate [cytosol]

14. t_Nitrite
   Nitrite [boundary] ⇌ Nitrite [cytosol]

15. t_Phosphate
   Phosphate [boundary] ⇌ Phosphate [cytosol]

16. t_Propionate
   Propionate [boundary] ⇌ Propionate [cytosol]

17. t_O2
   O2 [boundary] ⇌ O2 [cytosol]

18. t_D-Glucose
   D-Glucose [boundary] ⇌ D-Glucose [cytosol]

19. t_CO2
   CO2 [boundary] ⇌ CO2 [cytosol]

20. t_Acetate
   Acetate [boundary] ⇌ Acetate [cytosol]

21. t_Succinate
   Succinate [boundary] ⇌ Succinate [cytosol]

22. t_(S,S)-2,3-Butanediol
   (S,S)-2,3-Butanediol [boundary] ⇌ (S,S)-2,3-Butanediol [cytosol]

23. t_H2S
   H2S [boundary] ⇌ H2S [cytosol]

24. t_Fe2
   Fe2+ [boundary] ⇌ Fe2+ [cytosol]

25. t_fe3
   fe3 [boundary] ⇌ fe3 [cytosol]

26. t_Acetaldehyde
   Acetaldehyde [boundary] ⇌ Acetaldehyde [cytosol]

27. t_Adenosine
   Adenosine [boundary] ⇌ Adenosine [cytosol]

28. t_Allantoin
   Allantoin [boundary] ⇌ Allantoin [cytosol]

29. t_AMP
   AMP [boundary] ⇌ AMP [cytosol]

30. t_BIOT
   BIOT [boundary] ⇌ BIOT [cytosol]

31. t_Choline
   Choline [boundary] ⇌ Choline [cytosol]

32. t_Cytidine
   Cytidine [boundary] ⇌ Cytidine [cytosol]

33. t_Cytosine
   Cytosine [boundary] ⇌ Cytosine [cytosol]

34. t_DAlanine
   D-Alanine [boundary] ⇌ D-Alanine [cytosol]

35. t_Deoxyadenosine
   Deoxyadenosine [boundary] ⇌ Deoxyadenosine [cytosol]

36. t_Deoxycytidine
   Deoxycytidine [boundary] ⇌ Deoxycytidine [cytosol]

37. t_Deoxyguanosine
   Deoxyguanosine [boundary] ⇌ Deoxyguanosine [cytosol]

38. t_Deoxyinosine
   Deoxyinosine [boundary] ⇌ Deoxyinosine [cytosol]

39. t_Deoxyuridine
   Deoxyuridine [boundary] ⇌ Deoxyuridine [cytosol]

40. t_DRibose
   D-Ribose [boundary] ⇌ D-Ribose [cytosol]

41. t_DSerine
   D-Serine [boundary] ⇌ D-Serine [cytosol]

42. t_GLUM
   GLUM [boundary] ⇌ GLUM [cytosol]

43. t_Glycerol
   Glycerol [boundary] ⇌ Glycerol [cytosol]

44. t_GSH
   GSH [boundary] ⇌ GSH [cytosol]

45. t_Guanine
   Guanine [boundary] ⇌ Guanine [cytosol]

46. t_H2S2O3
   H2S2O3 [boundary] ⇌ H2S2O3 [cytosol]

47. t_Heme
   Heme [boundary] ⇌ Heme [cytosol]

48. t_Homocysteine
   Homocysteine [boundary] ⇌ Homocysteine [cytosol]

49. t_HYXN
   HYXN [boundary] ⇌ HYXN [cytosol]

50. t_Inosine
   Inosine [boundary] ⇌ Inosine [cytosol]

51. t_LACT
   LACT [boundary] ⇌ LACT [cytosol]

52. t_LAlanine
   L-Alanine [boundary] ⇌ L-Alanine [cytosol]

53. t_LArabinose
   L-Arabinose [boundary] ⇌ L-Arabinose [cytosol]

54. t_LArginine
   L-Arginine [boundary] ⇌ L-Arginine [cytosol]

55. t_LAsparagine
   L-Asparagine [boundary] ⇌ L-Asparagine [cytosol]

56. t_LAspartate
   L-Aspartate [boundary] ⇌ L-Aspartate [cytosol]

57. t_LCysteine
   L-Cysteine [boundary] ⇌ L-Cysteine [cytosol]

58. t_LGlutamate
   L-Glutamate [boundary] ⇌ L-Glutamate [cytosol]

59. t_LGlutamine
   L-Glutamine [boundary] ⇌ L-Glutamine [cytosol]

60. t_LHistidine
   L-Histidine [boundary] ⇌ L-Histidine [cytosol]

61. t_LInositol
   L-Inositol [boundary] ⇌ L-Inositol [cytosol]

62. t_LIsoleucine
   L-Isoleucine [boundary] ⇌ L-Isoleucine [cytosol]

63. t_LLeucine
   L-Leucine [boundary] ⇌ L-Leucine [cytosol]

64. t_LLysine
   L-Lysine [boundary] ⇌ L-Lysine [cytosol]

65. t_LMethionine
   L-Methionine [boundary] ⇌ L-Methionine [cytosol]

66. t_LPhenylalanine
   L-Phenylalanine [boundary] ⇌ L-Phenylalanine [cytosol]

67. t_LThreonine
   L-Threonine [boundary] ⇌ L-Threonine [cytosol]

68. t_LTryptophan
   L-Tryptophan [boundary] ⇌ L-Tryptophan [cytosol]

69. t_LTyrosine
   L-Tyrosine [boundary] ⇌ L-Tyrosine [cytosol]

70. t_LValine
   L-Valine [boundary] ⇌ L-Valine [cytosol]

71. t_Maltose
   Maltose [boundary] ⇌ Maltose [cytosol]

72. t_Niacin
   Niacin [boundary] ⇌ Niacin [cytosol]

73. t_Ornithine
   Ornithine [boundary] ⇌ Ornithine [cytosol]

74. t_PPi
   PPi [boundary] ⇌ PPi [cytosol]

75. t_Pyridoxol
   Pyridoxol [boundary] ⇌ Pyridoxol [cytosol]

76. t_XAN
   XAN [boundary] ⇌ XAN [cytosol]

77. t_5Deoxyadenosine
   5'-Deoxyadenosine [boundary] ⇌ 5'-Deoxyadenosine [cytosol]

78. t_Acetoacetate
   Acetoacetate [boundary] ⇌ Acetoacetate [cytosol]

79. t_Calomide
   Calomide [boundary] ⇌ Calomide [cytosol]

80. t_Carnosine
   Carnosine [boundary] ⇌ Carnosine [cytosol]

81. t_Cbl
   Cbl [boundary] ⇌ Cbl [cytosol]

82. t_CysGly
   Cys-Gly [boundary] ⇌ Cys-Gly [cytosol]

83. t_Glycine
   Glycine [boundary] ⇌ Glycine [cytosol]

84. t_LProline
   L-Proline [boundary] ⇌ L-Proline [cytosol]

85. t_Methanol
   Methanol [boundary] ⇌ Methanol [cytosol]

86. t_NAcetylDglucosamine
   N-Acetyl-D-glucosamine [boundary] ⇌ N-Acetyl-D-glucosamine [cytosol]

87. t_PM
   PM [boundary] ⇌ PM [cytosol]

88. t_Putrescine
   Putrescine [boundary] ⇌ Putrescine [cytosol]

89. t_Pyridoxal
   Pyridoxal [boundary] ⇌ Pyridoxal [cytosol]

90. t_Riboflavin
   Riboflavin [boundary] ⇌ Riboflavin [cytosol]

91. t_Sorbitol
   Sorbitol [boundary] ⇌ Sorbitol [cytosol]

92. t_Spermidine
   Spermidine [boundary] ⇌ Spermidine [cytosol]

93. t_Sucrose
   Sucrose [boundary] ⇌ Sucrose [cytosol]

94. t_Taurine
   Taurine [boundary] ⇌ Taurine [cytosol]

95. t_Thiamin
   Thiamin [boundary] ⇌ Thiamin [cytosol]

96. t_Thyminose
   Thyminose [boundary] ⇌ Thyminose [cytosol]

97. t_Uracil
   Uracil [boundary] ⇌ Uracil [cytosol]

98. t_Uridine
   Uridine [boundary] ⇌ Uridine [cytosol]

99. t_Mn2+
   Mn2+ [boundary] ⇌ Mn2+ [cytosol]

100. t_Formaldehyde
   Formaldehyde [boundary] ⇌ Formaldehyde [cytosol]

101. t_Fumarate
   Fumarate [boundary] ⇌ Fumarate [cytosol]

102. t_Oxidized glutathione
   Oxidized glutathione [boundary] ⇌ Oxidized glutathione [cytosol]

103. t_Adenine
   Adenine [boundary] ⇌ Adenine [cytosol]

104. t_Nicotinamide
   Nicotinamide [boundary] ⇌ Nicotinamide [cytosol]

105. t_4-Hydroxybenzoate
   4-Hydroxybenzoate [boundary] ⇌ 4-Hydroxybenzoate [cytosol]

106. t_Co2+
   Co2+ [boundary] ⇌ Co2+ [cytosol]

107. t_D-Glutamate
   D-Glutamate [boundary] ⇌ D-Glutamate [cytosol]

108. t_Nitrate
   Nitrate [boundary] ⇌ Nitrate [cytosol]

109. t_Chorismate
   Chorismate [boundary] ⇌ Chorismate [cytosol]

110. t_Folate
   Folate [boundary] ⇌ Folate [cytosol]

111. t_N-Acetyl-D-mannosamine
   N-Acetyl-D-mannosamine [boundary] ⇌ N-Acetyl-D-mannosamine [cytosol]

112. t_Siroheme
   Siroheme [boundary] ⇌ Siroheme [cytosol]

113. t_Pimelate
   Pimelate [boundary] ⇌ Pimelate [cytosol]

114. t_Menaquinone 7
   Menaquinone 7 [boundary] ⇌ Menaquinone 7 [cytosol]

115. NADH dehydrogenase (menaquinone-7 & 4 protons) (rxn13727), EC 1.6.5.3
   NADH [cytosol] + 5 H+ [cytosol] + Menaquinone 7 [cytosol] → NAD [cytosol] + mql7 [cytosol] + 4 H+ [extracellularC]

116. NADH dehydrogenase (Menaquinone 7 & 2 protons) (rxn12665)
   NADH [cytosol] + 3 H+ [cytosol] + Menaquinone 7 [cytosol] → NAD [cytosol] + mql7 [cytosol] + 2 H+ [extracellularC]

117. t_2-Demethylmenaquinone 8
   2-Demethylmenaquinone 8 [boundary] ⇌ 2-Demethylmenaquinone 8 [cytosol]

118. NADH dehydrogenase (demethylmenaquinone-8 & 3 protons) (periplasm) (rxn08974), EC 1.6.5.3
   NADH [cytosol] + 2-Demethylmenaquinone 8 [cytosol] + H+ [extracellularC] → NAD [cytosol] + 2-Demethylmenaquinol 8 [cytosol]

119. NADH dehydrogenase (demethylmenaquinone-8 & 2.8 protons) (rxn10124), EC 1.6.5.3
   NADH [cytosol] + 3.8 H+ [cytosol] + 2-Demethylmenaquinone 8 [cytosol] → NAD [cytosol] + 2-Demethylmenaquinol 8 [cytosol] + 2.8 H+ [extracellularC]

120. t_Menaquinone 8
   Menaquinone 8 [boundary] ⇌ Menaquinone 8 [cytosol]

121. NADH dehydrogenase (menaquinone-8 & 3 protons) (periplasm) (rxn08973), EC 1.6.5.3
   NADH [cytosol] + 4 H+ [cytosol] + Menaquinone 8 [cytosol] → NAD [cytosol] + Menaquinol 8 [cytosol] + 3 H+ [extracellularC]

122. NADH dehydrogenase (menaquinone-8 & 2 protons) (rxn10123), EC 1.6.5.3
   NADH [cytosol] + 3 H+ [cytosol] + Menaquinone 8 [cytosol] → NAD [cytosol] + Menaquinol 8 [cytosol] + 2 H+ [extracellularC]

123. t_Ubiquinone-8
   Ubiquinone-8 [boundary] ⇌ Ubiquinone-8 [cytosol]

124. t_2-Oxobutyrate
   2-Oxobutyrate [boundary] ⇌ 2-Oxobutyrate [cytosol]

125. t_3MOP
   3MOP [boundary] ⇌ 3MOP [cytosol]

126. t_ABEE
   ABEE [boundary] ⇌ ABEE [cytosol]

127. t_Neu5Ac
   Neu5Ac [boundary] ⇌ Neu5Ac [cytosol]

128. t_Glycerol-3-phosphate
   Glycerol-3-phosphate [boundary] ⇌ Glycerol-3-phosphate [cytosol]

129. t_H+
   H+ [boundary] ⇌ H+ [cytosol]

130. t_indol
   indol [boundary] ⇌ indol [cytosol]

131. t_Nicotinamide ribonucleotide
   Nicotinamide ribonucleotide [boundary] ⇌ Nicotinamide ribonucleotide [cytosol]

132. t_PAN
   PAN [boundary] ⇌ PAN [cytosol]

133. t_Pyridoxal phosphate
   Pyridoxal phosphate [boundary] ⇌ Pyridoxal phosphate [cytosol]

134. t_Zn2+
   Zn2+ [boundary] ⇌ Zn2+ [cytosol]

135. t_1,2-Diacyl-sn-glycerol dioctadecanoyl
   1,2-Diacyl-sn-glycerol dioctadecanoyl [boundary] ⇌ 1,2-Diacyl-sn-glycerol dioctadecanoyl [cytosol]

136. t_meso-2,6-Diaminopimelate
   meso-2,6-Diaminopimelate [boundary] ⇌ meso-2,6-Diaminopimelate [cytosol]

137. t_L-Serine
   L-Serine [boundary] ⇌ L-Serine [cytosol]

138. t_D-Fructose
   D-Fructose [boundary] ⇌ D-Fructose [cytosol]

139. t_D-Mannose
   D-Mannose [boundary] ⇌ D-Mannose [cytosol]

140. t_beta D-Galactose
   beta D-Galactose [boundary] ⇌ beta D-Galactose [cytosol]

141. t_L-Fucose
   L-Fucose [boundary] ⇌ L-Fucose [cytosol]

142. t_Arabinan
   Arabinan [boundary] ⇌ Arabinan [cytosol]

143. t_Starch
   Starch [boundary] ⇌ Starch [cytosol]

144. t_octanoate
   octanoate [boundary] ⇌ octanoate [cytosol]

145. t_Melibiose
   Melibiose [boundary] ⇌ Melibiose [cytosol]

146. t_Amylose
   Amylose [boundary] ⇌ Amylose [cytosol]

147. t_Raffinose_Melitose
   Melitose [boundary] ⇌ Melitose [cytosol]

148. t_Isovaleric_acid
   Isovaleric acid [boundary] ⇌ Isovaleric acid [cytosol]

149. t_H2O2
   H2O2 [boundary] ⇌ H2O2 [cytosol]

150. NADH dehydrogenase (ubiquinone-8 & 3 protons) (periplasm) (rxn08972), EC 1.6.5.3
   NADH [cytosol] + 4 H+ [cytosol] + Ubiquinone-8 [cytosol] → NAD [cytosol] + Ubiquinol-8 [cytosol] + 3 H+ [extracellularC]

151. NADH:ubiquinone oxidoreductase (rxn06111), EC 1.6.5.3, 1.6.99.3
   QH2 [cytosol] → Q [cytosol] + 2 H+ [extracellularC]

152. NADH dehydrogenase (ubiquinone-8 & 4 protons) (rxn13726), EC 1.6.5.3
   NADH [cytosol] + 5 H+ [cytosol] + Ubiquinone-8 [cytosol] → NAD [cytosol] + Ubiquinol-8 [cytosol] + 4 H+ [extracellularC]

153. NADH dehydrogenase (methylmenaquinone-7 & 4 protons) (rxn13729), EC 1.6.5.3
   NADH [cytosol] + 5 H+ [cytosol] + methylmenaquinone 7 [cytosol] → NAD [cytosol] + methymenaquinol 7 [cytosol] + 4 H+ [extracellularC]

154. NADH dehydrogenase (ubiquinone-8 & 3.5 protons) (rxn10122), EC 1.6.5.3
   NADH [cytosol] + 4.5 H+ [cytosol] + Ubiquinone-8 [cytosol] → NAD [cytosol] + Ubiquinol-8 [cytosol] + 3.5 H+ [extracellularC]

155. t_Sulfite
   Sulfite [boundary] ⇌ Sulfite [cytosol]

156. t_Nitrogen
   N2 [boundary] ⇌ N2 [cytosol]